553190.4 (emmamglass/Gardnerella_Pangenome): Amino sugar and nucleotide sugar metabolism
Organism: Gardnerella vaginalis 409-05
9 reactions and 7 genes.
The model file names no subsystems; reactions are grouped by the subsystem or pathway that their identifiers have in BiGG, VMH, KEGG or MetaCyc, so a group may be only a fragment of its pathway.
Identifiers like gva:HMPREF0424_0240 are KEGG genes, often of other species, which seem to stand in for this genome's matching genes.

- UDP-MurNAc + NADP <=> UDP-N-acetylglucosamine enolpyruvate + NADPH + H+ in the cytosol. UDP-N-acetylmuramate:NADP+ oxidoreductase (EC 1.1.1.158, 1.3.1.98), encoded by gva:HMPREF0424_0240.
- UDP-MurNAc + NAD <=> NADH + H+ + UDP-N-acetylglucosamine enolpyruvate in the cytosol. UDP-N-acetylmuramate:NADP+ oxidoreductase (EC 1.1.1.158, 1.3.1.98), encoded by gva:HMPREF0424_0240.
- H2O <=> N-Acetyl-D-glucosaminide in the cytosol. [1,4-(N-Acetyl-beta-D-glucosaminyl)]n glycanohydrolase (EC 3.2.1.14), encoded by roc:HF520_08005.
- H2O => N-Acetyl-beta-D-glucosamine in the cytosol. [1,4-(N-Acetyl-beta-D-glucosaminyl)]n glycanohydrolase (EC 3.2.1.14), encoded by roc:HF520_08005.
- Chitobiose + H2O <=> 2 N-Acetyl-beta-D-glucosamine in the cytosol. chitobiose N-acetylglucosaminohydrolase (EC 3.2.1.52), encoded by vig:BKP57_05100.
- D-Glucosamine phosphate <=> D-Glucosamine1-phosphate in the cytosol. Phosphoglucosamine Mutase (EC 5.4.2.10), encoded by gva:HMPREF0424_1148.
- D-Glucosamine1-phosphate + Acetyl-CoA => CoA + H+ + N-Acetyl-D-glucosamine1-phosphate in the cytosol. Glucosamine-1-Phosphate N-Acetyltransferase (EC 2.3.1.157), encoded by gva:HMPREF0424_1013.
- N-Acetyl-D-glucosamine1-phosphate + UTP <=> PPi + UDP-N-acetylglucosamine in the cytosol. Udp-N-Acetylglucosamine Diphosphorylase (EC 2.7.7.23), encoded by gva:HMPREF0424_1013.
- UDP-N-acetylglucosamine + Phosphoenolpyruvate => UDP-N-acetylglucosamine enolpyruvate + Phosphate in the cytosol. Phosphoenolpyruvate:Udp-N-Acetyl-D-Glucosamine 1-Carboxyvinyl-Transferase (EC 2.5.1.7), encoded by bcv:Bcav_3260 or gva:HMPREF0424_0206.